# Cardiolipin Biosynthesis CL(10:0/14:0/a-15:0/23:0) (SMP0177612, PW179304)

Organism: Homo sapiens
Category: Metabolic

## Summary
Cardiolipin (CL) is an important component of the inner mitochondrial membrane where it constitutes about 20% of the total lipid composition. It is essential for the optimal function of numerous enzymes that are involved in mitochondrial energy metabolism (Wikipedia). Cardiolipin biosynthesis occurs mainly in the mitochondria, but there also exists an alternative synthesis route for CDP-diacylglycerol that takes place in the endoplasmic reticulum. This second route may supplement this pathway. All membrane-localized enzymes are coloured dark green in the image. First, dihydroxyacetone phosphate (or glycerone phosphate) from glycolysis is used by the cytosolic enzyme glycerol-3-phosphate dehydrogenase [NAD(+)] to synthesize sn-glycerol 3-phosphate. Second, the mitochondrial outer membrane enzyme glycerol-3-phosphate acyltransferase esterifies an acyl-group to the sn-1 position of sn-glycerol 3-phosphate to form 1-acyl-sn-glycerol 3-phosphate (lysophosphatidic acid or LPA). Third, the enzyme 1-acyl-sn-glycerol-3-phosphate acyltransferase converts LPA into phosphatidic acid (PA or 1,2-diacyl-sn-glycerol 3-phosphate) by esterifying an acyl-group to the sn-2 position of the glycerol backbone. PA is then transferred to the inner mitochondrial membrane to continue cardiolipin synthesis. Fourth, magnesium-dependent phosphatidate cytidylyltransferase catalyzes the conversion of PA into CDP-diacylglycerol. Fifth, CDP-diacylglycerol--glycerol-3-phosphate 3-phosphatidyltransferase synthesizes phosphatidylglycerophosphate (PGP). Sixth, phosphatidylglycerophosphatase and protein-tyrosine phosphatase dephosphorylates PGP to form phosphatidylglycerol (PG). Last, cardiolipin synthase catalyzes the synthesis of cardiolipin by transferring a phosphatidyl group from a second CDP-diacylglycerol to PG. It requires a divalent metal cation cofactor.

## Proteins
Glycerol-3-phosphate dehydrogenase [NAD(+)], cytoplasmic (GPD1, P21695); 1-Acyl-sn-glycerol-3-phosphate acyltransferase epsilon (AGPAT5, Q9NUQ2); Phosphatidate cytidylyltransferase 2 (CDS2, O95674); CDP-diacylglycerol--glycerol-3-phosphate 3-phosphatidyltransferase, mitochondrial (PGS1, Q32NB8); Phosphatidylglycerophosphatase and protein-tyrosine phosphatase 1 (PTPMT1, Q8WUK0); Cardiolipin synthase (CRLS1, Q9UJA2); Glycerol-3-phosphate acyltransferase

## Genes in the diagram
GPAM

## Metabolites
CDP-DG(10:0/14:0); Coenzyme A; Cytidine monophosphate; Cytidine triphosphate; Decanoyl-CoA; Dihydroxyacetone phosphate; Glycerol 3-phosphate; Hydrogen Ion; LysoPA(10:0/0:0); NAD; NADH; PA(10:0/14:0); PG(16:0/16:0); PGP(10:0/14:0); Phosphate; Pyrophosphate; Tetradecanoyl-CoA ; Water

## Reactions among these elements
1. Dihydroxyacetone phosphate + NADH => Glycerol 3-phosphate + NAD; enzyme: Glycerol-3-phosphate dehydrogenase [NAD(+)], cytoplasmic (GPD1)
2. Decanoyl-CoA + Glycerol 3-phosphate => Coenzyme A + LysoPA(10:0/0:0); enzyme: Glycerol-3-phosphate acyltransferase (GPAM), glycerol-3-phosphate acyltransferase
3. LysoPA(10:0/0:0) + Tetradecanoyl-CoA  => Coenzyme A + PA(10:0/14:0); enzyme: 1-Acyl-sn-glycerol-3-phosphate acyltransferase epsilon

## References
PMID 16678169, PMID 21173190, PMID 22409430, PMID 18238778, PMID 24549054, PMID 7772607, PMID 14702039, PMID 17974005